Nitrogen metabolism in Bacillus cereus VD196
Subsystem of AGORA2 Bacillus cereus VD196, a genome-scale metabolic model of Bacillus cereus VD196, version 2.01. It holds 3 reactions and 3 genes.

reaction | equation | compartment | EC | gene rule | PMID
HAMNOR: NADH:hydroxylamine oxidoreductase | Water + Nicotinamide adenine dinucleotide + Ammonium <-> 2 proton + Hydroxylamine + Nicotinamide adenine dinucleotide - reduced | cytosol | - | WP_002164474.1 or IKE_RS12265 | -
NODOx: nitric oxide dioxygenase | Nicotinamide adenine dinucleotide - reduced + 2 Nitric oxide + 2 O2 -> proton + Nicotinamide adenine dinucleotide + 2 Nitrate | cytosol | 1.14.12.17 | 1053243.3.433_87.peg | -
NODOy: nitric oxide dioxygenase | Nicotinamide adenine dinucleotide phosphate - reduced + 2 Nitric oxide + 2 O2 -> proton + Nicotinamide adenine dinucleotide phosphate + 2 Nitrate | cytosol | 1.14.12.17 | 1053243.3.433_87.peg | -

Genes: WP_002164474.1, IKE_RS12265, 1053243.3.433_87.peg